Biotin metabolism - Bacillus sp. BS34A
KEGG pathway bacl00780
Organism: Bacillus sp. BS34A (Prokaryotes > Bacteria > Bacilli > Bacillus)
Genes are placed on KEGG's reference pathway by orthology. The organism may not use every step.
Class: Metabolism > Metabolism of cofactors and vitamins

Biotin biosynthesis, pimeloyl-ACP/CoA => biotin (module M00123, complete in this genome)
1. Pimeloyl-[acyl-carrier protein] => 8-Amino-7-oxononanoate. Pimeloyl-[acyl-carrier protein] + L-Alanine <=> 8-Amino-7-oxononanoate + Acyl-carrier protein + CO2 (R10124, EC 2.3.1.47). Catalysed by 8-amino-7-oxononanoate synthase: bioF (BS34A_32860).
2. New starting compound: Pimeloyl-CoA => 8-Amino-7-oxononanoate. Pimeloyl-CoA + L-Alanine <=> 8-Amino-7-oxononanoate + CoA + CO2 (R03210, EC 2.3.1.47). Catalysed by 8-amino-7-oxononanoate synthase: bioF.
3. 8-Amino-7-oxononanoate => 7,8-Diaminononanoate. Reaction R03231. No gene is listed for this step.
* Alternative to step 3: 8-Amino-7-oxononanoate => 7,8-Diaminononanoate. L-Lysine + 8-Amino-7-oxononanoate <=> L-2-Aminoadipate 6-semialdehyde + 7,8-Diaminononanoate (R10699, EC 2.6.1.105). Catalysed by lysine---8-amino-7-oxononanoate aminotransferase: bioA (BS34A_32870).
4. 7,8-Diaminononanoate => Dethiobiotin. ATP + 7,8-Diaminononanoate + CO2 <=> ADP + Orthophosphate + Dethiobiotin (R03182, EC 6.3.3.3). Catalysed by dethiobiotin synthetase: bioD (BS34A_32850).
5. Dethiobiotin => Biotin. Dethiobiotin + Sulfur donor + 2 S-Adenosyl-L-methionine + 2 e- + 2 H+ <=> Biotin + 2 L-Methionine + 2 5'-Deoxyadenosine (R01078, EC 2.8.1.6). Catalysed by biotin synthase: bioB (BS34A_32840).

Pimeloyl-ACP biosynthesis, BioC-BioH pathway, malonyl-ACP => pimeloyl-ACP (module M00572, partly present)
1. Malonyl-[acyl-carrier protein] => Malonyl-[acp] methyl ester. Reaction R09543. No gene is listed for this step.
2. Malonyl-[acp] methyl ester => 3-Ketoglutaryl-[acp] methyl ester. Malonyl-[acp] methyl ester + Malonyl-[acyl-carrier protein] <=> 3-Ketoglutaryl-[acp] methyl ester + CO2 + Acyl-carrier protein (R10115, EC 2.3.1.179). Catalysed by 3-oxoacyl-[acyl-carrier-protein] synthase II: fabF (BS34A_12510).
3. 3-Ketoglutaryl-[acp] methyl ester => 3-Hydroxyglutaryl-[acp] methyl ester. 3-Ketoglutaryl-[acp] methyl ester + NADPH + H+ <=> 3-Hydroxyglutaryl-[acp] methyl ester + NADP+ (R10116, EC 1.1.1.100). Catalysed by 3-oxoacyl-[acyl-carrier protein] reductase: fabG_2 (BS34A_18540), fabG_1 (BS34A_17590), yusR (BS34A_35900), fabG_4 (BS34A_32070), yjdA (BS34A_13270), yvaG (BS34A_36650).
4. 3-Hydroxyglutaryl-[acp] methyl ester => Enoylglutaryl-[acp] methyl ester. 3-Hydroxyglutaryl-[acp] methyl ester <=> Enoylglutaryl-[acp] methyl ester + H2O (R10117, EC 4.2.1.59). Catalysed by 3-hydroxyacyl-[acyl-carrier-protein] dehydratase: fabZ_2 (BS34A_39510), fabZ_1 (BS34A_04630).
5. Enoylglutaryl-[acp] methyl ester => Glutaryl-[acp] methyl ester. Enoylglutaryl-[acp] methyl ester + NADPH + H+ <=> Glutaryl-[acp] methyl ester + NADP+ (R10118, EC 1.3.1.10). Catalysed by enoyl-[acyl-carrier protein] reductase I: fabI (BS34A_12950).
6. Glutaryl-[acp] methyl ester => 3-Ketopimeloyl-[acp] methyl ester. Glutaryl-[acp] methyl ester + Malonyl-[acyl-carrier protein] <=> 3-Ketopimeloyl-[acp] methyl ester + CO2 + Acyl-carrier protein (R10119, EC 2.3.1.179). Catalysed by 3-oxoacyl-[acyl-carrier-protein] synthase II: fabF.
7. 3-Ketopimeloyl-[acp] methyl ester => 3-Hydroxypimeloyl-[acp] methyl ester. 3-Ketopimeloyl-[acp] methyl ester + NADPH + H+ <=> 3-Hydroxypimeloyl-[acp] methyl ester + NADP+ (R10120, EC 1.1.1.100). Catalysed by 3-oxoacyl-[acyl-carrier protein] reductase: fabG_2, fabG_1, yusR, fabG_4, yjdA, yvaG.
8. 3-Hydroxypimeloyl-[acp] methyl ester => Enoylpimeloyl-[acp] methyl ester. 3-Hydroxypimeloyl-[acp] methyl ester <=> Enoylpimeloyl-[acp] methyl ester + H2O (R10121, EC 4.2.1.59). Catalysed by 3-hydroxyacyl-[acyl-carrier-protein] dehydratase: fabZ_2, fabZ_1.
9. Enoylpimeloyl-[acp] methyl ester => Pimeloyl-[acyl-carrier protein] methyl ester. Enoylpimeloyl-[acp] methyl ester + NADPH + H+ <=> Pimeloyl-[acyl-carrier protein] methyl ester + NADP+ (R10122, EC 1.3.1.10). Catalysed by enoyl-[acyl-carrier protein] reductase I: fabI.
10. Pimeloyl-[acyl-carrier protein] methyl ester => Pimeloyl-[acyl-carrier protein]. Reaction R09725. No gene is listed for this step.

Further reactions
* Pimelate => Pimeloyl-CoA. ATP + Pimelate + CoA <=> AMP + Diphosphate + Pimeloyl-CoA (R03209, EC 6.2.1.14). Catalysed by 6-carboxyhexanoate--CoA ligase: bioW (BS34A_32880).
* Long-chain acyl-[acyl-carrier protein] => Pimeloyl-[acyl-carrier protein]. Long-chain acyl-[acyl-carrier protein] + 2 Reduced flavodoxin + 3 Oxygen <=> Pimeloyl-[acyl-carrier protein] + n-Alkanal + 2 Oxidized flavodoxin + 3 H2O (R10123, EC 1.14.14.46). Catalysed by pimeloyl-[acyl-carrier protein] synthase: bioI (BS34A_32830).
* 8-Amino-7-(carboxyamino)nonanoate => Dethiobiotin. 8-Amino-7-(carboxyamino)nonanoate + ATP <=> Dethiobiotin + ADP + Orthophosphate (R12934, EC 6.3.3.3). Catalysed by dethiobiotin synthetase: bioD.
* Biotin => Biotinyl-5'-AMP. ATP + Biotin <=> Diphosphate + Biotinyl-5'-AMP (R01074, EC 6.3.4.15). Catalysed by BirA family transcriptional regulator, biotin operon repressor / biotin---[acetyl-CoA-carboxylase] ligase: birA (BS34A_24730).
* Biotinyl-5'-AMP => Holo-[carboxylase]. Biotinyl-5'-AMP + Apo-[carboxylase] <=> AMP + Holo-[carboxylase] (R05145, EC 6.3.4.15). Catalysed by BirA family transcriptional regulator, biotin operon repressor / biotin---[acetyl-CoA-carboxylase] ligase: birA.

Modules complete in this genome
* Biotin biosynthesis, pimeloyl-ACP/CoA => biotin (M00123)
* Biotin biosynthesis, BioI pathway, long-chain-acyl-ACP => pimeloyl-ACP => biotin (M00573)
* Biotin biosynthesis, BioW pathway, pimelate => pimeloyl-CoA => biotin (M00577)
